Path2Models BMID000000142728: Naphthalene degradation
Organism: Mycobacterium chubuense (strain NBB4)
2 reactions and 7 genes.
The model assigns no subsystems; reactions are grouped by the KEGG pathway of their KEGG reaction, so a group may be only a fragment of its pathway. Arrows are two-way because the pipeline did not curate directions.

1. 1-hydroxymethylnaphthalene:NAD+ oxidoreductase, EC 1.1.1.1
   H(+) + NADH(2-) + 1-naphthaldehyde ⇌ (1-naphthyl)methanol + NAD(+)  (intracellular)
   Genes: Mycch_1189 or Mycch_1388 or Mycch_2807 or Mycch_4525 or Mycch_4651 or Mycch_5391 or Mycch_5796
   KEGG R06917

2. (2-naphthyl)methanol:NAD+ oxidoreductase, EC 1.1.1.1, 1.1.1.90
   H(+) + NADH(2-) + 2-naphthaldehyde ⇌ (2-naphthyl)methanol + NAD(+)  (intracellular)
   Genes: Mycch_1189 or Mycch_1388 or Mycch_2807 or Mycch_4525 or Mycch_4651 or Mycch_5391 or Mycch_5796
   KEGG R06927